One subsystem of AGORA2 Streptococcus agalactiae GB00965, a genome-scale metabolic model of Streptococcus agalactiae GB00965, version 2.01: 10 reactions and 17 genes.

reaction | equation | compartment | EC | gene rule | PMID
tRNA uracil 4-sulfurtransferase | Adenylyl-[ThiS protein] + S-sulfanylcysteine-[IscS protein] + NADPH ⇌ AMP + HS-[IscS protein] + NADP+ + Thiocarboxy-[ThiS protein] | cytosol | - | 1154964.3.1071_21.peg | -
thiazole phosphate synthesis | ATP + L-cysteine + 1-deoxy-D-xylulose 5-phosphate + L-tyrosine → 4-Hydroxy-benzyl alcohol + 4-Methyl-5-(2-phosphoethyl)-thiazole + L-alanine + AMP + CO2 + H2O + H+ + Diphosphate | cytosol | - | unknown genes and (WP_000173346.1 or WP_000863502.1 or SAG0373_RS0104345 or WP_000639603.1) and unknown gene | -
thiamine-phosphate diphosphorylase | 2-Methyl-4-amino-5-hydroxymethylpyrimidine diphosphate + 4-Methyl-5-(2-phosphoethyl)-thiazole + H+ → Diphosphate + Thiamin monophosphate | cytosol | 2.5.1.3 | SAG0373_RS0102140 | -
thiamine-phosphate kinase | ATP + Thiamin monophosphate → ADP + Thiamine diphosphate | cytosol | 2.7.4.16 | SAG0373_RS0102910 or WP_000241520.1 | -
Thiamine-phosphate diphosphorylase | 2-Methyl-4-amino-5-hydroxymethylpyrimidine diphosphate + 4-Methyl-5-[2-(phosphonooxy)ethyl]-1,3-thiazole-2-carboxylate + 2 H+ ⇌ CO2 + Diphosphate + Thiamin monophosphate | cytosol | - | 1154964.3.428_5.peg | -
Thiamin Pyrophosphokinase (Ec 2.7.6.2) | ATP + Thiamin → AMP + H+ + Thiamine diphosphate | cytosol | 2.7.6.2 | SAG0373_RS0108205 | -
thiaminase | H2O + Thiamin → 4-Amino-5-hydroxymethyl-2-methylpyrimidine + 4-Methyl-5-(2-hydroxyethyl)-thiazole + H+ | cytosol | 3.5.99.2 | SAG0373_RS0102155 or (SAG0373_RS0100950 or WP_001263956.1) | -
hydroxymethylpyrimidine kinase (ATP) | 4-Amino-5-hydroxymethyl-2-methylpyrimidine + ATP → 4-Amino-2-methyl-5-phosphomethylpyrimidine + ADP + H+ | cytosol | 2.7.1.49 | SAG0373_RS0102150 | -
phosphomethylpyrimidine kinase | 4-Amino-2-methyl-5-phosphomethylpyrimidine + ATP → 2-Methyl-4-amino-5-hydroxymethylpyrimidine diphosphate + ADP | cytosol | 2.7.4.7 | 1154964.3.430_18.peg | -
hydroxyethylthiazole kinase | 4-Methyl-5-(2-hydroxyethyl)-thiazole + ATP → 4-Methyl-5-(2-phosphoethyl)-thiazole + ADP + H+ | cytosol | 2.7.1.50 | WP_000280427.1 or SAG0373_RS0102145 | -

Genes: WP_000280427.1, SAG0373_RS0102145, SAG0373_RS0102150, 1154964.3.430_18.peg, 1154964.3.1071_21.peg, WP_000173346.1, WP_000863502.1, SAG0373_RS0104345, WP_000639603.1, SAG0373_RS0108205, SAG0373_RS0102155, SAG0373_RS0100950, WP_001263956.1, SAG0373_RS0102910, WP_000241520.1, SAG0373_RS0102140, 1154964.3.428_5.peg

Subsystem: Thiamine metabolism